# Microbial metabolism in diverse environments - Terriglobus roseus (part 1 of 2)
KEGG pathway trs01120
Organism: Terriglobus roseus (Prokaryotes > Bacteria > Acidobacteriota > Terriglobus)
The steps and any description are KEGG's general ones. This genome's genes are matched to them by orthology.
Class: Pathway map

[Pentose phosphate pathway (Pentose phosphate cycle) (module M00004, complete in this genome)]
1. beta-D-Glucose 6-phosphate <=> D-Glucono-1,5-lactone 6-phosphate. beta-D-Glucose 6-phosphate + NADP+ <=> D-Glucono-1,5-lactone 6-phosphate + NADPH + H+ (R02736, EC 1.1.1.363, 1.1.1.49). Catalysed by glucose-6-phosphate 1-dehydrogenase: Terro_0998, Terro_1020. Alternatively: beta-D-Glucose 6-phosphate + NAD+ <=> D-Glucono-1,5-lactone 6-phosphate + NADH + H+ (R10907, EC 1.1.1.363). Catalysed by glucose-6-phosphate 1-dehydrogenase: Terro_0998, Terro_1020.
2. D-Glucono-1,5-lactone 6-phosphate <=> 6-Phospho-D-gluconate. D-Glucono-1,5-lactone 6-phosphate + H2O <=> 6-Phospho-D-gluconate (R02035, EC 3.1.1.31). Catalysed by 6-phosphogluconolactonase: Terro_0999; 6-phosphogluconolactonase: Terro_0243, Terro_0244, Terro_0246, Terro_2007, Terro_2373.
3. 6-Phospho-D-gluconate <=> D-Ribulose 5-phosphate. 6-Phospho-D-gluconate + NADP+ <=> D-Ribulose 5-phosphate + CO2 + NADPH + H+ (R01528, EC 1.1.1.44). Catalysed by 6-phosphogluconate dehydrogenase: Terro_0997, Terro_4087. Alternatively: 6-Phospho-D-gluconate + NAD+ <=> D-Ribulose 5-phosphate + CO2 + NADH + H+ (R10221, EC 1.1.1.343). Catalysed by 6-phosphogluconate dehydrogenase: Terro_0997, Terro_4087.
4. D-Ribulose 5-phosphate <=> D-Xylulose 5-phosphate (R01529, EC 5.1.3.1). Catalysed by ribulose-phosphate 3-epimerase: Terro_3268.
5. From the product of step 3: D-Ribulose 5-phosphate <=> D-Ribose 5-phosphate. D-Ribose 5-phosphate <=> D-Ribulose 5-phosphate (R01056, EC 5.3.1.6). Catalysed by ribose 5-phosphate isomerase A: Terro_0034.
6. D-Ribose 5-phosphate + D-Xylulose 5-phosphate <=> Sedoheptulose 7-phosphate + D-Glyceraldehyde 3-phosphate. Sedoheptulose 7-phosphate + D-Glyceraldehyde 3-phosphate <=> D-Ribose 5-phosphate + D-Xylulose 5-phosphate (R01641, EC 2.2.1.1). Catalysed by transketolase: Terro_0995.
7. Sedoheptulose 7-phosphate + D-Glyceraldehyde 3-phosphate <=> D-Erythrose 4-phosphate + D-Fructose 6-phosphate (R08575, EC 2.2.1.2). Catalysed by transaldolase: Terro_4182.
8. D-Erythrose 4-phosphate + D-Xylulose 5-phosphate <=> D-Fructose 6-phosphate + D-Glyceraldehyde 3-phosphate. D-Fructose 6-phosphate + D-Glyceraldehyde 3-phosphate <=> D-Erythrose 4-phosphate + D-Xylulose 5-phosphate (R01067, EC 2.2.1.1). Catalysed by transketolase: Terro_0995.
9. D-Fructose 6-phosphate <=> alpha-D-Glucose 6-phosphate. alpha-D-Glucose 6-phosphate <=> D-Fructose 6-phosphate (R13199, EC 5.3.1.9). Catalysed by glucose-6-phosphate isomerase: Terro_1592.
10. alpha-D-Glucose 6-phosphate <=> beta-D-Glucose 6-phosphate (R02739, EC 5.1.3.15, 5.3.1.9). Catalysed by glucose-6-phosphate 1-epimerase: Terro_0033; glucose-6-phosphate isomerase: Terro_1592.

[Assimilatory sulfate reduction, sulfate => H2S (module M00176, complete in this genome)]
1. Sulfate <=> Adenylyl sulfate. ATP + Sulfate <=> Diphosphate + Adenylyl sulfate (R00529, EC 2.7.7.4). Catalysed by sulfate adenylyltransferase subunit 1: Terro_1356; sulfate adenylyltransferase subunit 2: Terro_1355.
2. Adenylyl sulfate <=> 3'-Phosphoadenylyl sulfate. ATP + Adenylyl sulfate <=> ADP + 3'-Phosphoadenylyl sulfate (R00509, EC 2.7.1.25). Catalysed by adenylylsulfate kinase: Terro_1112.
3. 3'-Phosphoadenylyl sulfate <=> Sulfite. Thioredoxin + 3'-Phosphoadenylyl sulfate <=> Thioredoxin disulfide + Sulfite + Adenosine 3',5'-bisphosphate (R02021, EC 1.8.4.8). Catalysed by phosphoadenosine phosphosulfate reductase: Terro_1357.
4. Sulfite <=> Hydrogen sulfide. Hydrogen sulfide + 3 NADP+ + 3 H2O <=> Sulfite + 3 NADPH + 3 H+ (R00858, EC 1.8.1.2). Catalysed by sulfite reductase (NADPH) flavoprotein alpha-component: Terro_1213, Terro_1298. Alternatively: Hydrogen sulfide + 6 Oxidized ferredoxin + 3 H2O <=> Sulfite + 6 Reduced ferredoxin + 6 H+ (R00859, EC 1.8.7.1). Catalysed by sulfite reductase (ferredoxin): Terro_1653.

[Pentose phosphate pathway, archaea, fructose-6P => ribose-5P (module M00580, complete in this genome)]
1. D-Fructose 6-phosphate <=> D-arabino-Hex-3-ulose 6-phosphate. D-arabino-Hex-3-ulose 6-phosphate <=> D-Fructose 6-phosphate (R05339, EC 5.3.1.27). Catalysed by 6-phospho-3-hexuloisomerase: Terro_1473.
2. D-arabino-Hex-3-ulose 6-phosphate <=> D-Ribulose 5-phosphate. D-Ribulose 5-phosphate + Formaldehyde <=> D-arabino-Hex-3-ulose 6-phosphate (R05338, EC 4.1.2.43). Catalysed by 3-hexulose-6-phosphate synthase: Terro_1472.
3. D-Ribulose 5-phosphate <=> D-Ribose 5-phosphate. Reaction R01056 (Terro_0034), as in step 5 of module M00004.

[Assimilatory nitrate reduction, nitrate => ammonia (module M00531, complete in this genome)]
1. Nitrate <=> Nitrite. Nitrite + H2O + 2 Oxidized ferredoxin <=> Nitrate + 2 Reduced ferredoxin (R00791, EC 1.7.7.2). Catalysed by ferredoxin-nitrate reductase: Terro_1211.
2. Nitrite <=> Ammonia. Ammonia + 2 H2O + 6 Oxidized ferredoxin <=> Nitrite + 6 Reduced ferredoxin + 6 H+ (R00790, EC 1.7.7.1). Catalysed by ferredoxin-nitrite reductase: Terro_1214.

[Reductive pentose phosphate cycle (Calvin cycle) (module M00165, partly present)]
1. CO2 + D-Ribulose 1,5-bisphosphate <=> 3-Phospho-D-glycerate. Reaction R00024. No gene is listed for this step.
2. 3-Phospho-D-glycerate <=> 3-Phospho-D-glyceroyl phosphate. ATP + 3-Phospho-D-glycerate <=> ADP + 3-Phospho-D-glyceroyl phosphate (R01512, EC 2.7.2.3). Catalysed by phosphoglycerate kinase: Terro_1400.
3. 3-Phospho-D-glyceroyl phosphate <=> D-Glyceraldehyde 3-phosphate. D-Glyceraldehyde 3-phosphate + Orthophosphate + NAD+ <=> 3-Phospho-D-glyceroyl phosphate + NADH + H+ (R01061, EC 1.2.1.12). Catalysed by glyceraldehyde 3-phosphate dehydrogenase (phosphorylating): Terro_1407.
4. D-Glyceraldehyde 3-phosphate <=> Glycerone phosphate (R01015, EC 5.3.1.1). Catalysed by triosephosphate isomerase (TIM): Terro_1399.
5. D-Glyceraldehyde 3-phosphate + Glycerone phosphate <=> D-Fructose 1,6-bisphosphate. Reaction R01068. No gene is listed for this step.
6. D-Fructose 1,6-bisphosphate <=> D-Fructose 6-phosphate. D-Fructose 1,6-bisphosphate + H2O <=> D-Fructose 6-phosphate + Orthophosphate (R00762, EC 3.1.3.11). Catalysed by fructose-1,6-bisphosphatase I: Terro_0758.
7. D-Fructose 6-phosphate + D-Glyceraldehyde 3-phosphate <=> D-Erythrose 4-phosphate + D-Xylulose 5-phosphate. Reaction R01067 (Terro_0995), as in step 8 of module M00004.
8. D-Erythrose 4-phosphate + Glycerone phosphate <=> Sedoheptulose 1,7-bisphosphate. Reaction R01829. No gene is listed for this step.
9. From the product of step 7: D-Erythrose 4-phosphate + D-Fructose 6-phosphate <=> Sedoheptulose 7-phosphate + D-Glyceraldehyde 3-phosphate. Reaction R08575 (Terro_4182), as in step 7 of module M00004.
10. From the product of step 8: Sedoheptulose 1,7-bisphosphate <=> Sedoheptulose 7-phosphate. Reaction R01845. No gene is listed for this step.
11. Sedoheptulose 7-phosphate + D-Glyceraldehyde 3-phosphate <=> D-Ribose 5-phosphate + D-Xylulose 5-phosphate. Reaction R01641 (Terro_0995), as in step 6 of module M00004.
12. D-Ribose 5-phosphate <=> D-Ribulose 5-phosphate. Reaction R01056 (Terro_0034), as in step 5 of module M00004.
13. From the product of step 11: D-Xylulose 5-phosphate <=> D-Ribulose 5-phosphate. Reaction R01529 (Terro_3268), as in step 4 of module M00004.
14. D-Ribulose 5-phosphate <=> D-Ribulose 1,5-bisphosphate. Reaction R01523. No gene is listed for this step.

[Semi-phosphorylative Entner-Doudoroff pathway, gluconate => glycerate-3P (module M00308, partly present)]
1. D-Gluconic acid <=> 2-Dehydro-3-deoxy-D-gluconate. Reaction R01538. No gene is listed for this step.
2. 2-Dehydro-3-deoxy-D-gluconate <=> 2-Dehydro-3-deoxy-6-phospho-D-gluconate. ATP + 2-Dehydro-3-deoxy-D-gluconate <=> ADP + 2-Dehydro-3-deoxy-6-phospho-D-gluconate (R01541, EC 2.7.1.45). Catalysed by 2-dehydro-3-deoxygluconokinase: Terro_4259.
3. 2-Dehydro-3-deoxy-6-phospho-D-gluconate <=> D-Glyceraldehyde 3-phosphate + Pyruvate (R05605, EC 4.1.2.14). Catalysed by 2-dehydro-3-deoxyphosphogluconate aldolase / (4S)-4-hydroxy-2-oxoglutarate aldolase: Terro_4258.
4. D-Glyceraldehyde 3-phosphate <=> 3-Phospho-D-glyceroyl phosphate. Reaction R01061 (Terro_1407), as in step 3 of module M00165.
5. 3-Phospho-D-glyceroyl phosphate <=> 3-Phospho-D-glycerate. Reaction R01512 (Terro_1400), as in step 2 of module M00165.

[Further reactions]
* Acetyl-CoA <=> Malonyl-CoA. ATP + Acetyl-CoA + HCO3- <=> ADP + Orthophosphate + Malonyl-CoA (R00742, EC 6.4.1.2). Catalysed by acetyl-CoA carboxylase, biotin carboxylase subunit: Terro_1741; acetyl-CoA carboxylase carboxyl transferase subunit alpha: Terro_1946; acetyl-CoA carboxylase carboxyl transferase subunit beta: Terro_4389; acetyl-CoA carboxylase biotin carboxyl carrier protein: Terro_1740.
* Succinate <=> Fumarate. Quinone + Succinate <=> Hydroquinone + Fumarate (R02164, EC 1.3.5.1). Catalysed by succinate dehydrogenase flavoprotein subunit: Terro_1073; succinate dehydrogenase iron-sulfur subunit: Terro_1072; succinate dehydrogenase cytochrome b subunit: Terro_1074.
* Fumarate <=> (S)-Malate. (S)-Malate <=> Fumarate + H2O (R01082, EC 4.2.1.2). Catalysed by fumarate hydratase, class I: Terro_2728.
* Catechol <=> 2-Hydroxymuconate semialdehyde. Catechol + Oxygen <=> 2-Hydroxymuconate semialdehyde (R00816, EC 1.13.11.2). Catalysed by catechol 2,3-dioxygenase: Terro_2111, Terro_2475.
* 2-Hydroxymuconate <=> gamma-Oxalocrotonate (R03966, EC 5.3.2.6). Catalysed by 4-oxalocrotonate tautomerase: Terro_0198.
* 4-Methylcatechol <=> 2-Hydroxy-5-methyl-cis,cis-muconic semialdehyde. 4-Methylcatechol + Oxygen <=> 2-Hydroxy-5-methyl-cis,cis-muconic semialdehyde (R05295, EC 1.13.11.2). Catalysed by catechol 2,3-dioxygenase: Terro_2111, Terro_2475.
* 2-Hydroxy-5-methyl-cis,cis-muconate <=> 2-Oxo-5-methyl-cis-muconate (R05389, EC 5.3.2.6). Catalysed by 4-oxalocrotonate tautomerase: Terro_0198.
* Phosphoenolpyruvate <=> Oxaloacetate. Orthophosphate + Oxaloacetate <=> H2O + Phosphoenolpyruvate + CO2 (R00345, EC 4.1.1.31). Catalysed by phosphoenolpyruvate carboxylase: Terro_0462.
* Succinate <=> Succinyl-CoA. ATP + Succinate + CoA <=> ADP + Orthophosphate + Succinyl-CoA (R00405, EC 6.2.1.5). Catalysed by succinyl-CoA synthetase alpha subunit: Terro_0792; succinyl-CoA synthetase beta subunit: Terro_0793.
* 2-Oxoglutarate <=> Isocitrate. Isocitrate + NADP+ <=> 2-Oxoglutarate + CO2 + NADPH + H+ (R00267, EC 1.1.1.42). Catalysed by isocitrate dehydrogenase: Terro_0475.
* Isocitrate <=> cis-Aconitate. Isocitrate <=> cis-Aconitate + H2O (R01900, EC 4.2.1.3). Catalysed by aconitate hydratase: Terro_4094.
* cis-Aconitate <=> Citrate. Citrate <=> cis-Aconitate + H2O (R01325, EC 4.2.1.3). Catalysed by aconitate hydratase: Terro_4094.
* Oxaloacetate + Acetyl-CoA <=> Citrate. Citrate + CoA <=> Acetyl-CoA + H2O + Oxaloacetate (R00351, EC 2.3.3.1, 2.3.3.5). Catalysed by citrate synthase: Terro_0975, Terro_3552.
* Isocitrate <=> Oxalosuccinate. Isocitrate + NADP+ <=> Oxalosuccinate + NADPH + H+ (R01899, EC 1.1.1.42). Catalysed by isocitrate dehydrogenase: Terro_0475.
* Oxalosuccinate <=> 2-Oxoglutarate. Oxalosuccinate <=> 2-Oxoglutarate + CO2 (R00268, EC 1.1.1.42). Catalysed by isocitrate dehydrogenase: Terro_0475.
* 2-Oxoglutarate <=> L-Glutamate. L-Glutamate + NADP+ + H2O <=> 2-Oxoglutarate + Ammonia + NADPH + H+ (R00248, EC 1.4.1.3). Catalysed by glutamate dehydrogenase (NAD(P)+): Terro_2787.
* 5-Oxopentanoate <=> Glutarate. 5-Oxopentanoate + NAD+ + H2O <=> Glutarate + NADH + H+ (R02401, EC 1.2.1.20). Catalysed by succinate-semialdehyde dehydrogenase / glutarate-semialdehyde dehydrogenase: Terro_0860.
* Glycine <=> L-Serine. 5,10-Methylenetetrahydrofolate + Glycine + H2O <=> Tetrahydrofolate + L-Serine (R00945, EC 2.1.2.1). Catalysed by glycine hydroxymethyltransferase: Terro_0231.
* D-Glycerate <=> 2-Phospho-D-glycerate. D-Glycerate + ATP <=> 2-Phospho-D-glycerate + ADP (R08572, EC 2.7.1.165). Catalysed by glycerate 2-kinase: Terro_0739.
* 2-Phospho-D-glycerate <=> Phosphoenolpyruvate. 2-Phospho-D-glycerate <=> Phosphoenolpyruvate + H2O (R00658, EC 4.2.1.11). Catalysed by enolase 1/2/3: Terro_2124, Terro_2488.
* (3S)-3-Hydroxyadipyl-CoA <=> 3-Oxoadipyl-CoA. (3S)-3-Hydroxyadipyl-CoA + NAD+ <=> 3-Oxoadipyl-CoA + NADH + H+ (R06941, EC 1.1.1.157). Catalysed by 3-hydroxybutyryl-CoA dehydrogenase: Terro_1469.
* Acetate <=> Acetyl-CoA. ATP + Acetate + CoA <=> AMP + Diphosphate + Acetyl-CoA (R00235, EC 6.2.1.1). Catalysed by acetyl-CoA synthetase: Terro_3465.
* 10-Formyltetrahydrofolate <=> 5,10-Methenyltetrahydrofolate. 5,10-Methenyltetrahydrofolate + H2O <=> 10-Formyltetrahydrofolate + H+ (R01655, EC 3.5.4.9). Catalysed by methylenetetrahydrofolate dehydrogenase (NADP+) / methenyltetrahydrofolate cyclohydrolase: Terro_0985.
* 5,10-Methenyltetrahydrofolate <=> 5,10-Methylenetetrahydrofolate. 5,10-Methylenetetrahydrofolate + NADP+ <=> 5,10-Methenyltetrahydrofolate + NADPH (R01220, EC 1.5.1.5). Catalysed by methylenetetrahydrofolate dehydrogenase (NADP+) / methenyltetrahydrofolate cyclohydrolase: Terro_0985.
* 5,10-Methylenetetrahydrofolate <=> 5-Methyltetrahydrofolate. 5-Methyltetrahydrofolate + NAD+ <=> 5,10-Methylenetetrahydrofolate + NADH + H+ (R07168, EC 1.5.1.54). Catalysed by methionine synthase / methylenetetrahydrofolate reductase (NADH): Terro_2740.
* L-Aspartate <=> 4-Phospho-L-aspartate. ATP + L-Aspartate <=> ADP + 4-Phospho-L-aspartate (R00480, EC 2.7.2.4). Catalysed by aspartate kinase: Terro_2252, Terro_2616, Terro_3286.
* 4-Phospho-L-aspartate <=> L-Aspartate 4-semialdehyde. L-Aspartate 4-semialdehyde + Orthophosphate + NADP+ <=> 4-Phospho-L-aspartate + NADPH + H+ (R02291, EC 1.2.1.11). Catalysed by aspartate-semialdehyde dehydrogenase: Terro_3285.
* L-Ribulose 5-phosphate <=> D-Xylulose 5-phosphate (R05850, EC 5.1.3.4). Catalysed by L-ribulose-5-phosphate 4-epimerase: Terro_1774.
* D-Galacturonate <=> D-Tagaturonate (R01983, EC 5.3.1.12). Catalysed by glucuronate isomerase: Terro_4315.
* (Z)-But-2-ene-1,2,3-tricarboxylate <=> (2S,3R)-3-Hydroxybutane-1,2,3-tricarboxylate. (2S,3R)-3-Hydroxybutane-1,2,3-tricarboxylate <=> (Z)-But-2-ene-1,2,3-tricarboxylate + H2O (R04425, EC 4.2.1.99). Catalysed by aconitate hydratase A / 2-methylisocitrate dehydratase: Terro_4094.
* (S)-Malate <=> Oxaloacetate. (S)-Malate + Quinone <=> Oxaloacetate + Hydroquinone (R00361, EC 1.1.5.4). Catalysed by malate dehydrogenase (quinone): Terro_2280, Terro_2644.
* Acetaldehyde <=> Acetate. Acetaldehyde + NADP+ + H2O <=> Acetate + NADPH + H+ (R00711, EC 1.2.1.-). Catalysed by aldehyde dehydrogenase: Terro_4085.
* (S)-Malate <=> Glyoxylate. (S)-Malate + CoA <=> Acetyl-CoA + H2O + Glyoxylate (R00472, EC 2.3.3.9). Catalysed by malate synthase: Terro_2095.
* Pyruvate <=> Phosphoenolpyruvate. ATP + Pyruvate <=> ADP + Phosphoenolpyruvate (R00200, EC 2.7.1.40). Catalysed by pyruvate kinase: Terro_3878.
* Pyruvate <=> Acetyl-CoA. Pyruvate + CoA + NAD+ <=> Acetyl-CoA + CO2 + NADH + H+ (R00209, EC 1.2.1.104). Catalysed by pyruvate dehydrogenase E1 component: Terro_1461; dihydrolipoyl dehydrogenase: Terro_0155; pyruvate dehydrogenase E2 component (dihydrolipoyllysine-residue acetyltransferase): Terro_0151.
* Succinate semialdehyde <=> Succinate. Succinate semialdehyde + NAD+ + H2O <=> Succinate + NADH + H+ (R00713, EC 1.2.1.16). Catalysed by succinate-semialdehyde dehydrogenase / glutarate-semialdehyde dehydrogenase: Terro_0860.
* Succinate semialdehyde <=> Succinate. Succinate semialdehyde + NADP+ + H2O <=> Succinate + NADPH + H+ (R00714, EC 1.2.1.16, 1.2.1.79). Catalysed by succinate-semialdehyde dehydrogenase / glutarate-semialdehyde dehydrogenase: Terro_0860.
* (S)-3-Hydroxybutanoyl-CoA <=> Acetoacetyl-CoA. (S)-3-Hydroxybutanoyl-CoA + NADP+ <=> Acetoacetyl-CoA + NADPH + H+ (R01976, EC 1.1.1.157). Catalysed by 3-hydroxybutyryl-CoA dehydrogenase: Terro_1469.
* Oxaloacetate <=> Phosphoenolpyruvate. GTP + Oxaloacetate <=> GDP + Phosphoenolpyruvate + CO2 (R00431, EC 4.1.1.32). Catalysed by phosphoenolpyruvate carboxykinase (GTP): Terro_4338.
* Oxaloacetate <=> Phosphoenolpyruvate. ITP + Oxaloacetate <=> IDP + Phosphoenolpyruvate + CO2 (R00726, EC 4.1.1.32). Catalysed by phosphoenolpyruvate carboxykinase (GTP): Terro_4338.
* L-Glutamate <=> L-Glutamine. 2 L-Glutamate + 2 Oxidized ferredoxin <=> L-Glutamine + 2-Oxoglutarate + 2 Reduced ferredoxin + 2 H+ (R00021, EC 1.4.7.1). Catalysed by glutamate synthase (ferredoxin): Terro_1714.
* L-Glutamate <=> 2-Oxoglutarate. L-Glutamate + NAD+ + H2O <=> 2-Oxoglutarate + Ammonia + NADH + H+ (R00243, EC 1.4.1.3). Catalysed by glutamate dehydrogenase (NAD(P)+): Terro_2787.
* 2-Oxoglutarate <=> Succinyl-CoA. 2-Oxoglutarate + CoA + NAD+ <=> Succinyl-CoA + CO2 + NADH + H+ (R08549, EC 1.2.1.105). Catalysed by 2-oxoglutarate dehydrogenase E1 component: Terro_3844; dihydrolipoyl dehydrogenase: Terro_0155.
* L-Glutamate <=> L-Glutamyl-tRNA(Glu). tRNA(Glu) + L-Glutamate + ATP <=> L-Glutamyl-tRNA(Glu) + Diphosphate + AMP (R05578, EC 6.1.1.17). Catalysed by glutamyl-tRNA synthetase: Terro_0460, Terro_0728.
* L-Glutamyl-tRNA(Glu) <=> (S)-4-Amino-5-oxopentanoate. L-Glutamyl-tRNA(Glu) + NADPH + H+ <=> (S)-4-Amino-5-oxopentanoate + tRNA(Glu) + NADP+ (R04109, EC 1.2.1.70). Catalysed by glutamyl-tRNA reductase: Terro_2218, Terro_2582.
* (S)-4-Amino-5-oxopentanoate <=> 5-Aminolevulinate. 5-Aminolevulinate <=> (S)-4-Amino-5-oxopentanoate (R02272, EC 5.4.3.8). Catalysed by glutamate-1-semialdehyde 2,1-aminomutase: Terro_0991.
* 5-Aminolevulinate <=> Porphobilinogen. 2 5-Aminolevulinate <=> Porphobilinogen + 2 H2O (R00036, EC 4.2.1.24). Catalysed by porphobilinogen synthase: Terro_0157.
* Porphobilinogen <=> Hydroxymethylbilane. 4 Porphobilinogen + H2O <=> Hydroxymethylbilane + 4 Ammonia (R00084, EC 2.5.1.61). Catalysed by hydroxymethylbilane synthase: Terro_2214, Terro_2578.
* Hydroxymethylbilane <=> Uroporphyrinogen III. Hydroxymethylbilane <=> Uroporphyrinogen III + H2O (R03165, EC 4.2.1.75). Catalysed by uroporphyrinogen-III synthase: Terro_1215, Terro_2213, Terro_2577.
* Uroporphyrinogen III <=> Precorrin 2. 2 S-Adenosyl-L-methionine + Uroporphyrinogen III <=> 2 S-Adenosyl-L-homocysteine + Precorrin 2 (R03194, EC 2.1.1.107). Catalysed by uroporphyrin-III C-methyltransferase: Terro_1655.
* 3-Phospho-D-glycerate <=> 3-Phosphonooxypyruvate. 3-Phospho-D-glycerate + NAD+ <=> 3-Phosphonooxypyruvate + NADH + H+ (R01513, EC 1.1.1.95). Catalysed by D-3-phosphoglycerate dehydrogenase / 2-oxoglutarate reductase: Terro_3943.
